Propanoate metabolism in Comamonas testosteroni (strain CNB-2)
Subsystem of Path2Models BMID000000141217, a genome-scale metabolic model of Comamonas testosteroni (strain CNB-2). It holds 22 reactions and 42 genes.
The model assigns no subsystems; reactions are grouped by the KEGG pathway of their KEGG reaction, so a group may be only a fragment of its pathway. Arrows are two-way because the pipeline did not curate directions.

reaction | equation | compartment | EC | gene rule | PMID
Acetyl-CoA:acetyl-CoA C-acetyltransferase | CoA + acetoacetyl-CoA(4-) <-> 2 acetyl-CoA(4-) | intracellular | 2.3.1.16, 2.3.1.9 | CtCNB1_0030 or CtCNB1_0487 or CtCNB1_1283 or CtCNB1_1291 or CtCNB1_1296 or CtCNB1_2056 or CtCNB1_2351 or CtCNB1_2953 or CtCNB1_3762 | -
malonyl-CoA carboxy-lyase (acetyl-CoA-forming) | H(+) + malonyl-CoA(5-) <-> CO(2) + acetyl-CoA(4-) | intracellular | 4.1.1.9 | CtCNB1_1805 | -
3-Oxopropanoate:NAD+ oxidoreductase (decarboxylating, CoA-acetylating) | CoA + 3-oxopropanoate + NAD(+) <-> NADH(2-) + CO(2) + acetyl-CoA(4-) | intracellular | 1.2.1.-, 1.2.1.18, 1.2.1.27 | CtCNB1_2302 or CtCNB1_2783 | -
3-Oxopropanoate:NADP+ oxidoreductase (decarboxylating, CoA-acetylating) | CO(2) + acetyl-CoA(4-) + NADPH <-> CoA + 3-oxopropanoate + NADP(+) | intracellular | 1.2.1.-, 1.2.1.18 | CtCNB1_2302 or CtCNB1_2783 | -
L-Alanine:3-oxopropanoate aminotransferase | 3-oxopropanoate + L-alanine zwitterion <-> beta-alanine zwitterion + pyruvate | intracellular | 2.6.1.18 | CtCNB1_4706 | -
beta-alanine:2-oxoglutarate aminotransferase | 3-oxopropanoate + L-glutamate <-> beta-alanine zwitterion + 2-oxoglutarate | intracellular | 2.6.1.19, 2.6.1.55 | CtCNB1_4706 | -
3-oxopropanoate:NADP+ oxidoreductase (CoA-malonylating) | H(+) + malonyl-CoA(5-) + NADPH <-> CoA + 3-oxopropanoate + NADP(+) | intracellular | 1.2.1.-, 1.2.1.18, 1.2.1.75 | CtCNB1_2302 or CtCNB1_2783 | -
Acetyl-CoA:carbon-dioxide ligase (ADP-forming) | H(+) + malonyl-CoA(5-) + ADP + phosphate <-> acetyl-CoA(4-) + ATP + bicarbonate | intracellular | 6.4.1.2 | CtCNB1_0998 or CtCNB1_1204 or CtCNB1_4088 or CtCNB1_4089 or CtCNB1_0569 | -
Propanoyl-CoA:carbon-dioxide ligase (ADP-forming) | H(+) + (S)-methylmalonyl-CoA(5-) + ADP + phosphate <-> ATP + bicarbonate + propionyl-CoA(4-) | intracellular | 6.4.1.3 | CtCNB1_2323 or CtCNB1_2324 | -
(S)-Methylmalonate semialdehyde:NAD+ oxidoreductase (CoA-propanoylating) | CoA + NAD(+) + (S)-methylmalonate semialdehyde <-> NADH(2-) + CO(2) + propionyl-CoA(4-) | intracellular | 1.2.1.27 | CtCNB1_2302 or CtCNB1_2783 | -
3-Oxopropanoate:NAD+ oxidoreductase (decarboxylating, CoA-acetylating) | H(+) + NADH(2-) + (R)-methylmalonyl-CoA(5-) <-> CoA + NAD(+) + (S)-methylmalonate semialdehyde | intracellular | 1.2.1.18 | CtCNB1_2302 or CtCNB1_2783 | -
propanoyl-CoA:phosphate propanoyltransferase | CoA + propanoyl phosphate <-> propionyl-CoA(4-) + phosphate | intracellular | 2.3.1.8, 2.3.1.n10 | CtCNB1_3189 | -
Propionyladenylate:CoA propionyltransferase | H(+) + AMP + propionyl-CoA(4-) <-> CoA + propanoyl-AMP(1-) | intracellular | 6.2.1.1, 6.2.1.17 | CtCNB1_2278 or CtCNB1_1397 | -
ATP:propanoate adenylyltransferase | H(+) + ATP + propionate <-> diphosphate(3-) + propanoyl-AMP(1-) | intracellular | 2.8.3.1, 6.2.1.1, 6.2.1.17 | CtCNB1_2278 or CtCNB1_1397 | -
propanoyl-CoA:oxaloacetate C-propanoyltransferase (thioester-hydrolysing, 1-carboxyethyl-forming) | H2O + oxaloacetate + propionyl-CoA(4-) <-> H(+) + (2R,3S)-2-methylcitrate + CoA | intracellular | 2.3.3.5, 4.1.3.31 | CtCNB1_1269 | -
Propanoyl-CoA:(acceptor) 2,3-oxidoreductase | Electron-transferring flavoprotein + propionyl-CoA(4-) <-> a reduced electron-transfer flavoprotein + acryloyl-CoA(4-) | intracellular | 1.3.8.7, 1.3.99.3 | CtCNB1_0221 or CtCNB1_0393 or CtCNB1_1710 or CtCNB1_1722 or CtCNB1_2199 or CtCNB1_2794 or CtCNB1_2982 or CtCNB1_3066 or CtCNB1_3067 | -
3-Hydroxypropionyl-CoA hydro-lyase | H2O + acryloyl-CoA(4-) <-> 3-hydroxypropanoyl-CoA(4-) | intracellular | 4.2.1.116, 4.2.1.17 | CtCNB1_1278 or CtCNB1_1280 or CtCNB1_1297 or CtCNB1_4056 | -
(2S,3R)-3-Hydroxybutane-1,2,3-tricarboxylate hydro-lyase | (2S,3R)-3-hydroxybutane-1,2,3-tricarboxylate <-> (Z)-but-2-ene-1,2,3-tricarboxylate + H2O | intracellular | 4.2.1.99 | CtCNB1_3384 | -
ATP:propanoate phosphotransferase | ATP + propionate <-> propanoyl phosphate + ADP | intracellular | 2.7.2.1, 2.7.2.15 | CtCNB1_3188 | -
Succinate:CoA ligase (ADP-forming) | ADP + phosphate + succinyl-CoA(5-) <-> CoA + succinate(2-) + ATP | intracellular | 6.2.1.4, 6.2.1.5 | CtCNB1_4774 or CtCNB1_4775 | -
Succinate:CoA ligase (GDP-forming) | H(+) + CoA + succinate(2-) + GTP <-> GDP(2-) + phosphate + succinyl-CoA(5-) | intracellular | 6.2.1.4 | CtCNB1_4774 or CtCNB1_4775 | -
(R)-Methylmalonyl-CoA CoA-carbonylmutase | succinyl-CoA(5-) <-> (R)-methylmalonyl-CoA(5-) | intracellular | 5.4.99.2 | CtCNB1_2326 | -